A KEGG organism pathway
Organism: Pantoea ananatis AJ13355 (Prokaryotes > Bacteria > Enterobacteria > Pantoea)
Derived from the reference map by orthology, which does not show that the pathway is active here.

Reaction sequence 1
1. L-Aspartate => 4-Phospho-L-aspartate. ATP + L-Aspartate <=> ADP + 4-Phospho-L-aspartate (R00480, EC 2.7.2.4). Catalysed by aspartate kinase: lysC (PAJ_3407); bifunctional aspartokinase / homoserine dehydrogenase 1: thrA (PAJ_0001); bifunctional aspartokinase / homoserine dehydrogenase 2: metL (PAJ_3066).
2. 4-Phospho-L-aspartate => L-Aspartate 4-semialdehyde. L-Aspartate 4-semialdehyde + Orthophosphate + NADP+ <=> 4-Phospho-L-aspartate + NADPH + H+ (R02291, EC 1.2.1.11). Catalysed by aspartate-semialdehyde dehydrogenase: asd (PAJ_2926).
3. L-Aspartate 4-semialdehyde => (2S,4S)-4-Hydroxy-2,3,4,5-tetrahydrodipicolinate. L-Aspartate 4-semialdehyde + Pyruvate <=> (2S,4S)-4-Hydroxy-2,3,4,5-tetrahydrodipicolinate + H2O (R10147, EC 4.3.3.7). Catalysed by 4-hydroxy-tetrahydrodipicolinate synthase: dapA (PAJ_0921), dapA (PAJ_1854), dapA (PAJ_2095), dapA (PAJ_3691).
4. (2S,4S)-4-Hydroxy-2,3,4,5-tetrahydrodipicolinate => 2,3,4,5-Tetrahydrodipicolinate. 2,3,4,5-Tetrahydrodipicolinate + NAD+ + H2O <=> (2S,4S)-4-Hydroxy-2,3,4,5-tetrahydrodipicolinate + NADH + H+ (R04198, EC 1.17.1.8). Catalysed by 4-hydroxy-tetrahydrodipicolinate reductase: dapB (PAJ_0019). Alternatively: 2,3,4,5-Tetrahydrodipicolinate + NADP+ + H2O <=> (2S,4S)-4-Hydroxy-2,3,4,5-tetrahydrodipicolinate + NADPH + H+ (R04199, EC 1.17.1.8). Catalysed by 4-hydroxy-tetrahydrodipicolinate reductase: dapB.
5. 2,3,4,5-Tetrahydrodipicolinate => N-Succinyl-2-L-amino-6-oxoheptanedioate. Succinyl-CoA + 2,3,4,5-Tetrahydrodipicolinate + H2O <=> CoA + N-Succinyl-2-L-amino-6-oxoheptanedioate (R04365, EC 2.3.1.117). Catalysed by 2,3,4,5-tetrahydropyridine-2,6-dicarboxylate N-succinyltransferase: dapD (PAJ_0135).
6. N-Succinyl-2-L-amino-6-oxoheptanedioate <=> N-Succinyl-LL-2,6-diaminoheptanedioate. N-Succinyl-LL-2,6-diaminoheptanedioate + 2-Oxoglutarate <=> N-Succinyl-2-L-amino-6-oxoheptanedioate + L-Glutamate (R04475, EC 2.6.1.17). Catalysed by acetylornithine/N-succinyldiaminopimelate aminotransferase: argD (PAJ_2880).
7. N-Succinyl-LL-2,6-diaminoheptanedioate => LL-2,6-Diaminoheptanedioate. N-Succinyl-LL-2,6-diaminoheptanedioate + H2O <=> Succinate + LL-2,6-Diaminoheptanedioate (R02734, EC 3.5.1.18). Catalysed by succinyl-diaminopimelate desuccinylase: dapE (PAJ_2088), argE (PAJ_3647).
8. LL-2,6-Diaminoheptanedioate <=> meso-2,6-Diaminoheptanedioate (R02735, EC 5.1.1.7). Catalysed by diaminopimelate epimerase: dapF (PAJ_3325).
9. meso-2,6-Diaminoheptanedioate => L-Lysine. meso-2,6-Diaminoheptanedioate <=> L-Lysine + CO2 (R00451, EC 4.1.1.20). Catalysed by diaminopimelate decarboxylase: lysA (PAJ_2397).

Further reactions
* meso-2,6-Diaminoheptanedioate => UDP-N-acetylmuramoyl-L-alanyl-gamma-D-glutamyl-meso-2,6-diaminopimelate. ATP + UDP-N-acetylmuramoyl-L-alanyl-D-glutamate + meso-2,6-Diaminoheptanedioate <=> ADP + Orthophosphate + UDP-N-acetylmuramoyl-L-alanyl-gamma-D-glutamyl-meso-2,6-diaminopimelate (R02788, EC 6.3.2.13). Catalysed by UDP-N-acetylmuramoyl-L-alanyl-D-glutamate--2,6-diaminopimelate ligase: murE (PAJ_0061).
* UDP-N-acetylmuramoyl-L-alanyl-gamma-D-glutamyl-meso-2,6-diaminopimelate => UDP-N-acetylmuramoyl-L-alanyl-D-glutamyl-6-carboxy-L-lysyl-D-alanyl-D-alanine. ATP + UDP-N-acetylmuramoyl-L-alanyl-gamma-D-glutamyl-meso-2,6-diaminopimelate + D-Alanyl-D-alanine <=> ADP + Orthophosphate + UDP-N-acetylmuramoyl-L-alanyl-D-glutamyl-6-carboxy-L-lysyl-D-alanyl-D-alanine (R04617, EC 6.3.2.10). Catalysed by UDP-N-acetylmuramoyl-tripeptide--D-alanyl-D-alanine ligase: murF (PAJ_0062).
* L-Homoserine <=> L-Aspartate 4-semialdehyde. L-Homoserine + NAD+ <=> L-Aspartate 4-semialdehyde + NADH + H+ (R01773, EC 1.1.1.3). Catalysed by bifunctional aspartokinase / homoserine dehydrogenase 1: thrA; bifunctional aspartokinase / homoserine dehydrogenase 2: metL.
* L-Homoserine <=> L-Aspartate 4-semialdehyde. L-Homoserine + NADP+ <=> L-Aspartate 4-semialdehyde + NADPH + H+ (R01775, EC 1.1.1.3). Catalysed by bifunctional aspartokinase / homoserine dehydrogenase 1: thrA; bifunctional aspartokinase / homoserine dehydrogenase 2: metL.

Compounds on the reference map, across all species
Acetyl-CoA; 2-Oxoglutarate; L-Lysine; L-Aspartate; L-Homoserine; 2-Oxoadipate; L-Aspartate 4-semialdehyde; N6-(L-1,3-Dicarboxypropyl)-L-lysine; LL-2,6-Diaminoheptanedioate; meso-2,6-Diaminoheptanedioate; L-2-Aminoadipate; (R)-2-Hydroxybutane-1,2,4-tricarboxylate; 4-Phospho-L-aspartate; L-2-Amino-6-oxoheptanedioate; 2,3,4,5-Tetrahydrodipicolinate; (Z)-But-1-ene-1,2,4-tricarboxylate; L-2-Aminoadipate 6-semialdehyde; N6-Acetyl-LL-2,6-diaminoheptanedioate; N-Succinyl-LL-2,6-diaminoheptanedioate; N-Succinyl-2-L-amino-6-oxoheptanedioate; UDP-N-acetylmuramoyl-L-alanyl-gamma-D-glutamyl-meso-2,6-diaminopimelate; UDP-N-acetylmuramoyl-L-alanyl-D-glutamyl-6-carboxy-L-lysyl-D-alanyl-D-alanine; alpha-Aminoadipoyl-S-acyl enzyme; N-Acetyl-L-2-amino-6-oxopimelate; L-2-Aminoadipate adenylate; Homoisocitrate; L-Pyrrolysine; LysW-gamma-L-alpha-aminoadipate; LysW-gamma-L-alpha-aminoadipyl 6-phosphate; LysW-gamma-L-alpha-aminoadipate 6-semialdehyde; LysW-gamma-L-lysine; (2S,4S)-4-Hydroxy-2,3,4,5-tetrahydrodipicolinate; (2R,3R)-3-Methylornithine; (2R,3R)-3-Methylornithinyl-N6-lysine; (2R,3R)-3-Methylglutamyl-5-semialdehyde-N6-lysine

The pathway described above: Lysine biosynthesis - Pantoea ananatis AJ13355
KEGG pathway paj00300
Class: Metabolism > Amino acid metabolism

Modules complete in this genome
* Lysine biosynthesis, succinyl-DAP pathway, aspartate => lysine (M00016)

Related pathways
* Glycolysis / Gluconeogenesis; Citrate cycle (TCA cycle); Alanine, aspartate and glutamate metabolism; Glycine, serine and threonine metabolism; Lysine degradation; Peptidoglycan biosynthesis; Pyruvate metabolism
